One subsystem of Shewanella_baltica_S32_bc27__testmultiplegenomes_RAST_fbamodel_SEED_model (TheMEMOLab/SalmonMicrobialGenomeAtlas_SMGA), a genome-scale metabolic model of Shewanella baltica: 13 reactions and 11 genes.
The model file names no subsystems; reactions are grouped by the subsystem or pathway that their identifiers have in BiGG, VMH, KEGG or MetaCyc, so a group may be only a fragment of its pathway.

1. ATP:pantothenate 4'-phosphotransferase, EC 2.7.1.33
   ATP + PAN -> ADP + H+ + 4-phosphopantothenate  (cytosol_0)
   Genes: Shewanella_baltica_S32_bc27__testmultiplegenomes.RAST.CDS.196

2. 4 Phosphopantothenate L cysteine ligase, EC 6.3.2.5
   CTP + L-Cysteine + 4-phosphopantothenate -> PPi + CMP + 2 H+ + (R)-4'-Phosphopantothenoyl-L-cysteine  (cytosol_0)
   Genes: Shewanella_baltica_S32_bc27__testmultiplegenomes.RAST.CDS.400

3. N-[(R)-4'-Phosphopantothenoyl]-L-cysteine carboxy-lyase, EC 4.1.1.36
   H+ + (R)-4'-Phosphopantothenoyl-L-cysteine -> CO2 + Phosphopantetheine  (cytosol_0)
   Genes: Shewanella_baltica_S32_bc27__testmultiplegenomes.RAST.CDS.400

4. ATP:pantetheine-4'-phosphate adenylyltransferase, EC 2.7.7.3
   ATP + Phosphopantetheine -> PPi + Dephospho-CoA  (cytosol_0)
   Genes: Shewanella_baltica_S32_bc27__testmultiplegenomes.RAST.CDS.4431

5. ATP:dephospho-CoA 3'-phosphotransferase, EC 2.7.1.24
   ATP + Dephospho-CoA -> ADP + CoA + H+  (cytosol_0)
   Genes: Shewanella_baltica_S32_bc27__testmultiplegenomes.RAST.CDS.4037

6. 4 Phosphopantothenate L cysteine ligase, EC 6.3.2.5, 6.3.2.51
   ATP + L-Cysteine + 4-phosphopantothenate -> PPi + AMP + 2 H+ + (R)-4'-Phosphopantothenoyl-L-cysteine  (cytosol_0)
   Genes: Shewanella_baltica_S32_bc27__testmultiplegenomes.RAST.CDS.400

7. Pantoate NADP plus 2 oxidoreductase, EC 1.1.1.169
   NADP + Pantoate <-> NADPH + H+ + 2-Dehydropantoate  (cytosol_0)
   Genes: Shewanella_baltica_S32_bc27__testmultiplegenomes.RAST.CDS.3714

8. 5 10 Methylenetetrahydrofolate 3 methyl 2 oxobutanoate hydroxymethyltransferase, EC 2.1.2.11
   H2O + 3-Methyl-2-oxobutanoate + 5-10-Methylenetetrahydrofolate <-> Tetrahydrofolate + 2-Dehydropantoate  (cytosol_0)
   Genes: Shewanella_baltica_S32_bc27__testmultiplegenomes.RAST.CDS.826 or Shewanella_baltica_S32_bc27__testmultiplegenomes.RAST.CDS.3038

9. ATP:pantothenate 4'-phosphotransferase, EC 2.7.1.33, 2.7.1.34
   ATP + Pantetheine -> ADP + H+ + Phosphopantetheine  (cytosol_0)
   Genes: Shewanella_baltica_S32_bc27__testmultiplegenomes.RAST.CDS.196

10. 2,3-Dihydroxy-3-methylbutanoate:NADP+ oxidoreductase (isomerizing), EC 1.1.1.86
   NADPH + H+ + ALCTT <-> NADP + 2,3-Dihydroxy-isovalerate  (cytosol_0)
   Genes: Shewanella_baltica_S32_bc27__testmultiplegenomes.RAST.CDS.4110

11. 2,3-Dihydroxy-3-methylbutanoate hydro-lyase, EC 4.2.1.9
   2,3-Dihydroxy-isovalerate -> H2O + 3-Methyl-2-oxobutanoate  (cytosol_0)
   Genes: Shewanella_baltica_S32_bc27__testmultiplegenomes.RAST.CDS.4107

12. [Acyl-carrier-protein] 4'-pantetheine-phosphohydrolase, EC 3.1.4.14
   H2O + ACP -> 2 H+ + Phosphopantetheine + apo-ACP  (cytosol_0)
   Genes: Shewanella_baltica_S32_bc27__testmultiplegenomes.RAST.CDS.2918

13. CoA:apo-[acyl-carrier-protein] pantetheinephosphotransferase, EC 2.7.8.-, 2.7.8.7
   CoA + apo-ACP <-> Adenosine 3-5-bisphosphate + ACP  (cytosol_0)
   Genes: Shewanella_baltica_S32_bc27__testmultiplegenomes.RAST.CDS.1245

Genes: Shewanella_baltica_S32_bc27__testmultiplegenomes.RAST.CDS.400, Shewanella_baltica_S32_bc27__testmultiplegenomes.RAST.CDS.4107, Shewanella_baltica_S32_bc27__testmultiplegenomes.RAST.CDS.4037, Shewanella_baltica_S32_bc27__testmultiplegenomes.RAST.CDS.4431, Shewanella_baltica_S32_bc27__testmultiplegenomes.RAST.CDS.2918, Shewanella_baltica_S32_bc27__testmultiplegenomes.RAST.CDS.1245, Shewanella_baltica_S32_bc27__testmultiplegenomes.RAST.CDS.196, Shewanella_baltica_S32_bc27__testmultiplegenomes.RAST.CDS.3714, Shewanella_baltica_S32_bc27__testmultiplegenomes.RAST.CDS.826, Shewanella_baltica_S32_bc27__testmultiplegenomes.RAST.CDS.3038, Shewanella_baltica_S32_bc27__testmultiplegenomes.RAST.CDS.4110

Subsystem: Pantothenate and CoA biosynthesis